Cardiolipin Biosynthesis CL(i-12:0/i-14:0/i-13:0/i-20:0) (SMP0051849, PW052757)

Organism: Homo sapiens
Category: Disease

Description:
Cardiolipin (CL) is an important component of the inner mitochondrial membrane where it constitutes about 20% of the total lipid composition. It is essential for the optimal function of numerous enzymes that are involved in mitochondrial energy metabolism. (Wikipedia) Cardiolipin biosynthesis occurs mainly in the mitochondria, but there also exists an alternative synthesis route for CDP-diacylglycerol that takes place in the endoplasmic reticulum. This second route may supplement this pathway. All membrane-localized enzymes are coloured dark green in the image. First, dihydroxyacetone phosphate (or glycerone phosphate) from glycolysis is used by the cytosolic enzyme glycerol-3-phosphate dehydrogenase [NAD(+)] to synthesize sn-glycerol 3-phosphate. Second, the mitochondrial outer membrane enzyme glycerol-3-phosphate acyltransferase esterifies an acyl-group to the sn-1 position of sn-glycerol 3-phosphate to form 1-acyl-sn-glycerol 3-phosphate (lysophosphatidic acid or LPA). Third, the enzyme 1-acyl-sn-glycerol-3-phosphate acyltransferase converts LPA into phosphatidic acid (PA or 1,2-diacyl-sn-glycerol 3-phosphate) by esterifying an acyl-group to the sn-2 position of the glycerol backbone. PA is then transferred to the inner mitochondrial membrane to continue cardiolipin synthesis. Fourth, magnesium-dependent phosphatidate cytidylyltransferase catalyzes the conversion of PA into CDP-diacylglycerol. Fifth, CDP-diacylglycerol--glycerol-3-phosphate 3-phosphatidyltransferase synthesizes phosphatidylglycerophosphate (PGP). Sixth, phosphatidylglycerophosphatase and protein-tyrosine phosphatase dephosphorylates PGP to form phosphatidylglycerol (PG). Last, cardiolipin synthase catalyzes the synthesis of cardiolipin by transferring a phosphatidyl group from a second CDP-diacylglycerol to PG. It requires a divalent metal cation cofactor. Newly synthesized cardiolipins undergo remodeling, a process carried out by the enzyme tafazzin. A mutated tafazzin gene disrupts this post-synthetic remodeling and causes Barth syndrome (BTHS), an X-linked human disease (PMID: 16973164). BTHS patients seem to lack acyl specificity and consequently, many potential cardiolipin species can exist (PMID: 16226238).

Proteins:
Phosphatidate cytidylyltransferase 2 (CDS2, O95674); Cardiolipin synthase (CRLS1, Q9UJA2); CDP-diacylglycerol--glycerol-3-phosphate 3-phosphatidyltransferase, mitochondrial (PGS1, Q32NB8); Glycerol-3-phosphate acyltransferase 1, mitochondrial (GPAM, Q9HCL2); Glycerol-3-phosphate dehydrogenase [NAD(+)], cytoplasmic (GPD1, P21695); Phosphatidylglycerophosphatase and protein-tyrosine phosphatase 1 (PTPMT1, Q8WUK0); 1-acyl-sn-glycerol-3-phosphate acyltransferase epsilon (AGPAT5, Q9NUQ2)

Metabolites:
CDP-DG(i-12:0/i-14:0); CDP-DG(i-13:0/i-20:0); CL(i-12:0/i-14:0/i-13:0/i-20:0); Coenzyme A; Cytidine monophosphate; Cytidine triphosphate; Dihydroxyacetone phosphate; Glycerol 3-phosphate; Hydrogen Ion; Isododecanoyl-CoA; Isotetradecanoyl-CoA; LPA(i-12:0/0:0); NAD; NADH; PA(i-12:0/i-14:0); PG(i-12:0/i-14:0); PGP(i-12:0/i-14:0); Phosphate; Pyrophosphate; Water

Steps:
1. NADH + Dihydroxyacetone phosphate + Hydrogen Ion => NAD + Glycerol 3-phosphate; catalysed by Glycerol-3-phosphate dehydrogenase [NAD(+)], cytoplasmic (GPD1)
2. Isododecanoyl-CoA + Glycerol 3-phosphate => Coenzyme A + LPA(i-12:0/0:0); catalysed by Glycerol-3-phosphate acyltransferase 1, mitochondrial (GPAM)
3. LPA(i-12:0/0:0) + Isotetradecanoyl-CoA => Coenzyme A + PA(i-12:0/i-14:0); catalysed by 1-acyl-sn-glycerol-3-phosphate acyltransferase epsilon (AGPAT5)
4. PA(i-12:0/i-14:0) + Cytidine triphosphate => Pyrophosphate + CDP-DG(i-12:0/i-14:0); catalysed by Phosphatidate cytidylyltransferase 2 (CDS2); EC 2.7.7.41
5. Glycerol 3-phosphate + CDP-DG(i-12:0/i-14:0) => Cytidine monophosphate + PGP(i-12:0/i-14:0); catalysed by CDP-diacylglycerol--glycerol-3-phosphate 3-phosphatidyltransferase, mitochondrial (PGS1); EC 2.7.8.5
6. PGP(i-12:0/i-14:0) + Water => PG(i-12:0/i-14:0) + Phosphate; catalysed by Phosphatidylglycerophosphatase and protein-tyrosine phosphatase 1 (PTPMT1)
7. PG(i-12:0/i-14:0) + CDP-DG(i-13:0/i-20:0) => Cytidine monophosphate + CL(i-12:0/i-14:0/i-13:0/i-20:0); catalysed by Cardiolipin synthase (CRLS1)

Linked pathways:
Glycolysis via Dihydroxyacetone phosphate

References:
PMID 16678169, PMID 21173190, PMID 22409430, PMID 18238778, PMID 16460752, PMID 24549054, PMID 7772607, PMID 14702039, PMID 17974005